A KEGG organism pathway
Organism: Mycobacterium tuberculosis CCDC5079 (Prokaryotes > Bacteria > Actinomycetota > Mycobacterium)
Derived from the reference map by orthology, which does not show that the pathway is active here.

Genes:
* CCDC5079_1204: undecaprenyl-phosphate alpha-N-acetylglucosaminyltransferase [K02851; EC 2.7.8.33, 2.7.8.35]

The pathway described above: O-Antigen repeat unit biosynthesis - Mycobacterium tuberculosis CCDC5079
KEGG pathway mte00542
Class: Metabolism > Glycan biosynthesis and metabolism

O-antigen is a repetitive glycan polymer synthesized as the most variable part in the lipopolysaccharide (LPS) biosynthesis (map00541). Structural diversity of O-antigen repeat units results from genetic diversity as summarized here for completely sequenced Escherichia coli genomes, many of which are for pathogenic strains.
